Carbon metabolism - Curtobacterium sp. TC1
KEGG pathway curo01200
Organism: Curtobacterium sp. TC1 (Prokaryotes > Bacteria > Actinomycetota > Curtobacterium)
Genes are placed on KEGG's reference pathway by orthology. The organism may not use every step.
Only part of this genome's gene assignments is listed here.
Class: Pathway map

[Glycine cleavage system (module M00621, partly present)]
(1) Glycine + Lipoylprotein => [Protein]-S8-aminomethyldihydrolipoyllysine + CO2. Reaction R03425.
(2) [Protein]-S8-aminomethyldihydrolipoyllysine + Tetrahydrofolate <=> Dihydrolipoylprotein + 5,10-Methylenetetrahydrofolate + Ammonia (R04125, EC 2.1.2.10). Catalysed by glycine cleavage system T protein (aminomethyltransferase): gcvT (KZI27_06170).
(3) Dihydrolipoylprotein => Lipoylprotein. Dihydrolipoylprotein + NAD+ <=> Lipoylprotein + NADH + H+ (R03815, EC 1.8.1.4). Catalysed by dihydrolipoyl dehydrogenase: lpdA (KZI27_10045).
(4) From the substrate of step 2: Glycine + Tetrahydrofolate => Ammonia + 5,10-Methylenetetrahydrofolate. Glycine + Tetrahydrofolate + NAD+ <=> 5,10-Methylenetetrahydrofolate + Ammonia + CO2 + NADH + H+ (R01221, EC 1.4.1.27). Catalysed by dihydrolipoyl dehydrogenase: lpdA; glycine cleavage system T protein (aminomethyltransferase): gcvT.

[Pentose phosphate pathway, oxidative phase, glucose-6P => ribulose-5P (module M00006, partly present)]
(1) beta-D-Glucose 6-phosphate => D-Glucono-1,5-lactone 6-phosphate. Reaction R02736 or R10907.
(2) D-Glucono-1,5-lactone 6-phosphate => 6-Phospho-D-gluconate. Reaction R02035.
(3) 6-Phospho-D-gluconate => D-Ribulose 5-phosphate. 6-Phospho-D-gluconate + NADP+ <=> D-Ribulose 5-phosphate + CO2 + NADPH + H+ (R01528, EC 1.1.1.44). Catalysed by 6-phosphogluconate dehydrogenase: gnd (KZI27_01090), gndA (KZI27_05710). Alternatively: 6-Phospho-D-gluconate + NAD+ <=> D-Ribulose 5-phosphate + CO2 + NADH + H+ (R10221, EC 1.1.1.343). Catalysed by 6-phosphogluconate dehydrogenase: gnd, gndA.

[Further reactions]
* Succinate <=> Succinyl-CoA. ATP + Succinate + CoA <=> ADP + Orthophosphate + Succinyl-CoA (R00405, EC 6.2.1.5). Catalysed by succinyl-CoA synthetase alpha subunit: sucD (KZI27_18375); succinyl-CoA synthetase beta subunit: sucC (KZI27_18380).
* Phosphoenolpyruvate => Pyruvate. ATP + Pyruvate <=> ADP + Phosphoenolpyruvate (R00200, EC 2.7.1.40). Catalysed by pyruvate kinase: pyk (KZI27_11830).
* Pyruvate => Acetyl-CoA. Pyruvate + CoA + NAD+ <=> Acetyl-CoA + CO2 + NADH + H+ (R00209, EC 1.2.1.104). Catalysed by dihydrolipoyl dehydrogenase: lpdA.
* 2-Oxoglutarate => Succinyl-CoA. 2-Oxoglutarate + CoA + NAD+ <=> Succinyl-CoA + CO2 + NADH + H+ (R08549, EC 1.2.1.105). Catalysed by dihydrolipoyl dehydrogenase: lpdA.
* L-Serine => Ammonia + Pyruvate. L-Serine <=> Pyruvate + Ammonia (R00220, EC 4.3.1.19). Catalysed by threonine dehydratase: ilvA (KZI27_05895).
* D-Gluconic acid => 6-Phospho-D-gluconate. ATP + D-Gluconic acid <=> ADP + 6-Phospho-D-gluconate (R01737, EC 2.7.1.12). Catalysed by gluconokinase: KZI27_12480.
